A KEGG organism pathway
Organism: Francisella philomiragia subsp. philomiragia ATCC 25017 (Prokaryotes > Bacteria > other Gammaproteobacteria > Francisella)
Derived from the reference map by orthology, which does not show that the pathway is active here.

## Reactions
7-Methyl-3-oxo-6-octenoyl-CoA => 5-Methylhex-4-enoyl-CoA. 7-Methyl-3-oxo-6-octenoyl-CoA + CoA <=> 5-Methylhex-4-enoyl-CoA + Acetyl-CoA (R08091, EC 2.3.1.16). Catalysed by acetyl-CoA acyltransferase: Fphi_1236.
5-Methyl-3-oxo-4-hexenoyl-CoA => 3-Methylcrotonyl-CoA. 5-Methyl-3-oxo-4-hexenoyl-CoA + CoA <=> 3-Methylcrotonyl-CoA + Acetyl-CoA (R08095, EC 2.3.1.16). Catalysed by acetyl-CoA acyltransferase: Fphi_1236.

Name of this pathway: Pinene, camphor and geraniol degradation - Francisella philomiragia subsp. philomiragia ATCC 25017
KEGG pathway fph00907
Class: Metabolism > Metabolism of terpenoids and polyketides
